BOM_ss5_draft (dr-richard-barker/Myco_tissue_RNAseq): Vitamin B6 metabolism
Organism: an organism or community that the file does not name
3 reactions and 1 gene.
The model file names no subsystems; reactions are grouped by the subsystem or pathway that their identifiers have in BiGG, VMH, KEGG or MetaCyc, so a group may be only a fragment of its pathway.

- Pyridoxal + ATP <-> Pyridoxal phosphate + ADP + H+ in the cytosol. ATP:pyridoxal 5'-phosphotransferase (EC 2.7.1.35), encoded by KAN1678552.1.
- Pyridoxol + ATP <-> Pyridoxine phosphate + ADP + H+ in the cytosol. ATP:pyridoxine 5'-phosphotransferase (EC 2.7.1.-, 2.7.1.35), encoded by KAN1678552.1.
- PM + ATP <-> Pyridoxamine phosphate + ADP + H+ in the cytosol. ATP:pyridoxal 5'-phosphotransferase (EC 2.7.1.35), encoded by KAN1678552.1.